Fatty acid biosynthesis in an organism or community that the file does not name
Subsystem of AAA023J06_SEED_model (celawson87/reverseEcology), a genome-scale metabolic model of an organism or community that the file does not name. It holds 14 reactions and 5 genes.
The model file names no subsystems; reactions are grouped by the subsystem or pathway that their identifiers have in BiGG, VMH, KEGG or MetaCyc, so a group may be only a fragment of its pathway.

- H+ + NADH + (2E)-Hexadecenoyl-[acp] -> hexadecanoyl-acp + NAD in the cytosol_0. Hexadecanoyl-[acyl-carrier protein]:malonyl-CoA (EC 1.3.1.9), encoded by kb|g.261661.CDS.311.
- (R)-3-Hydroxyoctanoyl-[acyl-carrier protein] + NADP <-> H+ + 3-oxooctanoyl-acp + NADPH in the cytosol_0. (3R)-3-Hydroxyoctanoyl-[acyl-carrier-protein]:NADP+ oxidoreductase (EC 2.3.1.86), encoded by kb|g.261661.CDS.514 or kb|g.261661.CDS.507 or kb|g.261661.CDS.150 or kb|g.261661.CDS.312.
- HMA + NADP <-> H+ + 3-oxotetradecanoyl-acp + NADPH in the cytosol_0. (3R)-3-Hydroxytetradecanoyl-[acyl-carrier-protein]:NADP+ (EC 2.3.1.86), encoded by kb|g.261661.CDS.514 or kb|g.261661.CDS.507 or kb|g.261661.CDS.150 or kb|g.261661.CDS.312.
- H+ + (2E)-Dodecenoyl-[acp] + NADH -> Dodecanoyl-ACP + NAD in the cytosol_0. Dodecanoyl-[acyl-carrier protein]:malonyl-CoA (EC 1.3.1.9), encoded by kb|g.261661.CDS.311.
- H+ + NADH + But-2-enoyl-[acyl-carrier protein] -> Butyryl-ACP + NAD in the cytosol_0. Butyryl-[acyl-carrier protein]:malonyl-CoA (EC 1.3.1.9), encoded by kb|g.261661.CDS.311.
- NADP + D-3-Hydroxyhexanoyl-[acp] <-> H+ + 3-Oxohexanoyl-[acp] + NADPH in the cytosol_0. (3R)-3-Hydroxyhexanoyl-[acyl-carrier-protein]:NADP+ oxidoreductase (EC 2.3.1.86), encoded by kb|g.261661.CDS.514 or kb|g.261661.CDS.507 or kb|g.261661.CDS.150 or kb|g.261661.CDS.312.
- NADP + D-3-Hydroxydodecanoyl-[acp] <-> 3-oxododecanoyl-acp + H+ + NADPH in the cytosol_0. (3R)-3-Hydroxydodecanoyl-[acyl-carrier-protein]:NADP+ oxidoreductase (EC 2.3.1.86), encoded by kb|g.261661.CDS.514 or kb|g.261661.CDS.507 or kb|g.261661.CDS.150 or kb|g.261661.CDS.312.
- R-3-hydroxypalmitoyl-acyl-carrierprotein- + NADP <-> 3-oxohexadecanoyl-acp + H+ + NADPH in the cytosol_0. (3R)-3-Hydroxypalmitoyl-[acyl-carrier-protein]:NADP+ oxidoreductase (EC 2.3.1.86), encoded by kb|g.261661.CDS.514 or kb|g.261661.CDS.507 or kb|g.261661.CDS.150 or kb|g.261661.CDS.312.
- (2E)-Octenoyl-[acp] + H+ + NADH -> Octanoyl-ACP + NAD in the cytosol_0. Octanoyl-[acyl-carrier protein]:malonyl-CoA (EC 1.3.1.9), encoded by kb|g.261661.CDS.311.
- H+ + (2E)-Tetradecenoyl-[acp] + NADH -> NAD + Myristoyl-ACP in the cytosol_0. Tetradecanoyl-[acyl-carrier protein]:malonyl-CoA (EC 1.3.1.9), encoded by kb|g.261661.CDS.311.
- H+ + NADH + (2E)-Hexenoyl-[acp] -> Hexanoyl-ACP + NAD in the cytosol_0. Hexanoyl-[acyl-carrier protein]:malonyl-CoA (EC 1.3.1.9), encoded by kb|g.261661.CDS.311.
- NADP + (R)-3-Hydroxybutanoyl-[acyl-carrier protein] <-> H+ + Acetoacetyl-ACP + NADPH in the cytosol_0. (3R)-3-Hydroxybutanoyl-[acyl-carrier protein]:NADP+ oxidoreductase (EC 2.3.1.86), encoded by kb|g.261661.CDS.514 or kb|g.261661.CDS.507 or kb|g.261661.CDS.150 or kb|g.261661.CDS.312.
- (R)-3-Hydroxydecanoyl-[acyl-carrier protein] + NADP <-> H+ + 3-oxodecanoyl-acp + NADPH in the cytosol_0. (3R)-3-Hydroxydecanoyl-[acyl-carrier-protein]:NADP+ oxidoreductase (EC 2.3.1.86), encoded by kb|g.261661.CDS.514 or kb|g.261661.CDS.507 or kb|g.261661.CDS.150 or kb|g.261661.CDS.312.
- (2E)-Decenoyl-[acp] + H+ + NADH -> Decanoyl-ACP + NAD in the cytosol_0. Decanoyl-[acyl-carrier protein]:malonyl-CoA (EC 1.3.1.9), encoded by kb|g.261661.CDS.311.

Genes: kb|g.261661.CDS.311, kb|g.261661.CDS.514, kb|g.261661.CDS.507, kb|g.261661.CDS.150, kb|g.261661.CDS.312